Organism: Saccharomyces cerevisiae
Category: Metabolite Pathway / Metabolic

## Description
The biosynthesis of cardiolipin (CL) begins in the endoplasmic reticulum. Glycerone phosphate interacts with an NADPH resulting in the release of NADP and glycerol 3-phosphate. Glycerol 3-phosphate reacts with glycerol-3-phosphate O-acyltransferase resulting in the release of 1-acyl-sn-glycerol 3-phosphate (lysophosphatidic acid or LysoPA). The resulting compound reacts with an acyl-CoA via lysophosphatidate acyltransferase, resulting in the release of a phosphatidic acid (PA or 1,2-diacyl-sn-glycerol 3-phosphate). Phosphatidic acid is transported to the mitochondrial outer membrane. Once in, it gets transported into the mitochondrial inner membrane. The phosphatidic acid reacts with cytidine triphosphate through a phosphatidate cytidyltransferase resulting in the release of a CDP-diacylglycerol (CDP-DG). The resulting compound reacts with a glycerol 3-phosphate through a CDP-diacylglycerol-glycerol-3-phosphate 3-phosphatidyltransferase resulting in the release of cytidine monophosphate and phosphatidylglycerophosphate (PGP). PGP reacts with phosphatidylglycerophosphatase GEP4 resulting in the release of phosphatidylglycerol (PG). PG reacts with a CDP-DG through a cardiolipin synthase resulting in the release of CL and cytidine monophosphate. Cardiolipin remodelling begins with the removal of an acyl chain to form 1-monolysocardiolipin (1-MLCL) via the lipase Cld1p. This is followed by the enzyme Taz1p transferring an acyl chain from a phospholipid (e.g. phosphatidylcholine) to reform cardiolipin.

## Reactions
1. Hydrogen Ion + Glycerone phosphate + NADPH => NADP + Glycerol 3-phosphate
2. (2E)-Hexadecenoyl-CoA + Glycerol 3-phosphate => Coenzyme A + 1-palmitoylglycerol 3-phosphate; enzyme: Glycerol-3-phosphate O-acyltransferase (GPT2, SCT1)
3. Palmityl-CoA + 1-palmitoylglycerol 3-phosphate => Coenzyme A + PA(10:0/14:1(9Z)); enzyme: oleoyl-CoA: lysophosphatidate acyltransferase (LOA1, ALE1, TGL4, SLC1, TGL5)
4. Transport: PA(10:0/14:1(9Z)) [Endoplasmic Reticulum] => PA(10:0/14:1(9Z)) [Mitochondrial Outer Membrane]; transporter: ERMES COMPLEX (MMM1, MDM12, MDM10, MDM34)
5. Transport: PA(10:0/14:1(9Z)) [Mitochondrial Outer Membrane] => PA(10:0/14:1(9Z)) [Inner Membrane]; transporter: Ups1/Mdm35p heterodimer (UPS1, MDM35)
6. Cytidine triphosphate + PA(10:0/14:1(9Z)) + Hydrogen Ion => CDP-DG(10:0/14:1(9Z)) + Pyrophosphate; enzyme: Phosphatidate cytidylyltransferase (CDS1, TAM41); EC 2.7.7.41
7. CDP-DG(10:0/14:1(9Z)) + Glycerol 3-phosphate => Cytidine monophosphate + PGP(16:0/16:0) + Hydrogen Ion; enzyme: CDP-diacylglycerol--glycerol-3-phosphate 3-phosphatidyltransferase (PGS1); EC 2.7.8.5
8. Water + PGP(16:0/16:0) => PG(16:0/16:0) + Phosphate; enzyme: Phosphatidylglycerophosphatase GEP4, mitochondrial (GEP4); EC 3.1.3.27
9. CDP-DG(20:1(13Z)/28:1(11Z)) + PG(16:0/16:0) => Cytidine monophosphate + Hydrogen Ion + CL(10:0/14:1(9Z)/20:1(13Z)/28:1(11Z)); enzyme: Cardiolipin synthase (CMP-forming) (CRD1); EC 2.7.8.41
10. CL(10:0/14:1(9Z)/20:1(13Z)/28:1(11Z)) => CL(10:0/14:1(9Z)/20:1(13Z)/28:1(11Z)) (the change is not specified)
11. CL(10:0/14:1(9Z)/20:1(13Z)/28:1(11Z)) => 1-MLCL(0:0/10:0/14:1(9Z)/20:1(13Z)); enzyme: lipase Cldp1 (CENPK1137D_3078)
12. 1-MLCL(0:0/10:0/14:1(9Z)/20:1(13Z)) => 2-MLCL(16:0/16:0/16:0/0:0)
13. 2-MLCL(16:0/16:0/16:0/0:0) => 2-MLCL(16:0/16:0/16:0/0:0) (the change is not specified)
14. 2-MLCL(16:0/16:0/16:0/0:0) => CL(10:0/14:1(9Z)/20:1(13Z)/28:1(11Z)); enzyme: transacylase Taz1p (CENPK1137D_1833)

## Proteins
Glycerol-3-phosphate O-acyltransferase 2 (GPT2, P36148); Glycerol-3-phosphate O-acyltransferase 1 (SCT1, P32784); acyl-CoA:lyso-phospholipid acyltransferase (ALE1, Q08548); Probable 1-acyl-sn-glycerol-3-phosphate acyltransferase (SLC1, P33333); Lipase 4 (TGL4, P36165); Lysophosphatidic acid:oleoyl-CoA acyltransferase 1 (LOA1, Q06508); Lipase 5 (TGL5, Q12043); CDP-diacylglycerol--glycerol-3-phosphate 3-phosphatidyltransferase (PGS1, P25578); Phosphatidate cytidylyltransferase, mitochondrial (TAM41, P53230); Phosphatidylglycerophosphatase GEP4, mitochondrial (GEP4, P38812); Protein UPS1, mitochondrial (UPS1, Q05776); Mitochondrial distribution and morphology protein 34 (MDM34, P53083); Phosphatidate cytidylyltransferase (CDS1, P38221); Mitochondrial distribution and morphology protein 35 (MDM35, O60200); Maintenance of mitochondrial morphology protein 1 (MMM1, P41800); Mitochondrial distribution and morphology protein 10 (MDM10, P18409); Mitochondrial distribution and morphology protein 12 (MDM12, Q92328); Cardiolipin synthase (CMP-forming) (CRD1, Q07560); lipase Cldp1 (CENPK1137D_3078, N1P9W4); transacylase Taz1p (CENPK1137D_1833, N1NWI7)

## Metabolites
(2E)-Hexadecenoyl-CoA; 1-MLCL(0:0/10:0/14:1(9Z)/20:1(13Z)); 1-palmitoylglycerol 3-phosphate; 2-MLCL(16:0/16:0/16:0/0:0); CDP-DG(10:0/14:1(9Z)); CDP-DG(20:1(13Z)/28:1(11Z)); CL(10:0/14:1(9Z)/20:1(13Z)/28:1(11Z)); Coenzyme A; Cytidine monophosphate; Cytidine triphosphate; Glycerol 3-phosphate; Glycerone phosphate; Hydrogen Ion; NADP; NADPH; PA(10:0/14:1(9Z)); PG(16:0/16:0); PGP(16:0/16:0); Palmityl-CoA; Phosphate; Pyrophosphate; Water

## References
PMID 8196651, PMID 7961476, PMID 15210723, PMID 7476212, PMID 8789261, PMID 9169874, PMID 11544256, PMID 8196765, PMID 24374639, PMID 7608137, PMID 1332308, PMID 8972579, PMID 8203164

Pathway: Cardiolipin Biosynthesis CL(10:0/14:1(9Z)/20:1(13Z)/28:1(11Z)) (SMP0003911, PW004709)